# Thiamine metabolism - Pasteurella multocida subsp. multocida HN06
KEGG pathway pmv00730
Organism: Pasteurella multocida subsp. multocida HN06 (Prokaryotes > Bacteria > other Gammaproteobacteria > Pasteurella)
Genes are placed on KEGG's reference pathway by orthology. The organism may not use every step.
Class: Metabolism > Metabolism of cofactors and vitamins

## Thiamine salvage pathway, HMP/HET => TMP (module M00899, complete in this genome)
(1) 5-(2-Hydroxyethyl)-4-methylthiazole => 4-Methyl-5-(2-phosphooxyethyl)thiazole. ATP + 5-(2-Hydroxyethyl)-4-methylthiazole <=> ADP + 4-Methyl-5-(2-phosphooxyethyl)thiazole (R04448, EC 2.7.1.50). Catalysed by hydroxyethylthiazole kinase: thiM (PMCN06_1927).
(2) New starting compound: 4-Amino-5-hydroxymethyl-2-methylpyrimidine => 4-Amino-2-methyl-5-(phosphooxymethyl)pyrimidine. ATP + 4-Amino-5-hydroxymethyl-2-methylpyrimidine <=> ADP + 4-Amino-2-methyl-5-(phosphooxymethyl)pyrimidine (R03471, EC 2.7.1.49). Catalysed by hydroxymethylpyrimidine/phosphomethylpyrimidine kinase: thiD (PMCN06_1925).
(3) 4-Amino-2-methyl-5-(phosphooxymethyl)pyrimidine => 4-Amino-5-hydroxymethyl-2-methylpyrimidine diphosphate. ATP + 4-Amino-2-methyl-5-(phosphooxymethyl)pyrimidine <=> ADP + 4-Amino-5-hydroxymethyl-2-methylpyrimidine diphosphate (R04509, EC 2.7.4.7). Catalysed by hydroxymethylpyrimidine/phosphomethylpyrimidine kinase: thiD.
(4) 4-Amino-5-hydroxymethyl-2-methylpyrimidine diphosphate + 4-Methyl-5-(2-phosphooxyethyl)thiazole => Thiamin monophosphate. 4-Amino-5-hydroxymethyl-2-methylpyrimidine diphosphate + 4-Methyl-5-(2-phosphooxyethyl)thiazole <=> Diphosphate + Thiamin monophosphate (R03223, EC 2.5.1.3). Catalysed by thiamine-phosphate pyrophosphorylase: thiE (PMCN06_1924).

## Thiamine biosynthesis, archaea, AIR (+ NAD+) => TMP/TPP (module M00896, partly present)
(1) Glycine + NAD+ => ADP-5-ethyl-4-methylthiazole-2-carboxylate. Reaction R12026. No gene is listed for this step.
(2) ADP-5-ethyl-4-methylthiazole-2-carboxylate => 2-(2-Carboxy-4-methylthiazol-5-yl)ethyl phosphate. Reaction R10711. No gene is listed for this step.
(3) New starting compound: Aminoimidazole ribotide => 4-Amino-2-methyl-5-(phosphooxymethyl)pyrimidine. Reaction R03472. No gene is listed for this step.
(4) 4-Amino-2-methyl-5-(phosphooxymethyl)pyrimidine => 4-Amino-5-hydroxymethyl-2-methylpyrimidine diphosphate. Reaction R04509 (thiD), as in step 3 of module M00899.
(5) 4-Amino-5-hydroxymethyl-2-methylpyrimidine diphosphate + 2-(2-Carboxy-4-methylthiazol-5-yl)ethyl phosphate => Thiamin monophosphate. 4-Amino-5-hydroxymethyl-2-methylpyrimidine diphosphate + 2-(2-Carboxy-4-methylthiazol-5-yl)ethyl phosphate <=> Thiamin monophosphate + Diphosphate + CO2 (R10712, EC 2.5.1.3). Catalysed by thiamine-phosphate pyrophosphorylase: thiE.
(6) Thiamin monophosphate => Thiamin diphosphate. ATP + Thiamin monophosphate <=> ADP + Thiamin diphosphate (R00617, EC 2.7.4.16). Catalysed by thiamine-monophosphate kinase: thiL (PMCN06_0791).

## Further reactions
- Adenylyl-[sulfur-carrier protein] => Thiocarboxy-[sulfur-carrier protein]. [Enzyme]-S-sulfanylcysteine + Adenylyl-[sulfur-carrier protein] + Reduced acceptor <=> AMP + Thiocarboxy-[sulfur-carrier protein] + [Enzyme]-cysteine + Acceptor (R07461, EC 2.8.1.4). Catalysed by tRNA uracil 4-sulfurtransferase: thiI (PMCN06_0565).
- Thiamin monophosphate => Thiamine. Thiamin monophosphate + H2O <=> Thiamine + Orthophosphate (R02135, EC 3.1.3.100). Catalysed by ribosome biogenesis GTPase / thiamine phosphate phosphatase: rsgA (PMCN06_0977).
- Thiamin diphosphate => Thiamin monophosphate. Thiamin diphosphate + H2O <=> Thiamin monophosphate + Orthophosphate (R00615, EC 3.6.1.-). Catalysed by ribosome biogenesis GTPase / thiamine phosphate phosphatase: rsgA.
- Thiamin diphosphate => Thiamin triphosphate. Thiamin diphosphate + ADP <=> Thiamin triphosphate + AMP (R11319, EC 2.7.4.3). Catalysed by adenylate kinase: adk (PMCN06_1009).
- Thiamine => 4-Amino-5-hydroxymethyl-2-methylpyrimidine + 5-(2-Hydroxyethyl)-4-methylthiazole. Thiamine + H2O <=> 4-Amino-5-hydroxymethyl-2-methylpyrimidine + 5-(2-Hydroxyethyl)-4-methylthiazole + H+ (R02133, EC 3.5.99.2). Catalysed by thiaminase (transcriptional activator TenA): tenA (PMCN06_1929).
- 4-Amino-5-aminomethyl-2-methylpyrimidine => 4-Amino-5-hydroxymethyl-2-methylpyrimidine. 4-Amino-5-aminomethyl-2-methylpyrimidine + H2O <=> 4-Amino-5-hydroxymethyl-2-methylpyrimidine + Ammonia (R09993, EC 3.5.99.2). Catalysed by thiaminase (transcriptional activator TenA): tenA.
- D-Glyceraldehyde 3-phosphate + Pyruvate => 1-Deoxy-D-xylulose 5-phosphate. Pyruvate + D-Glyceraldehyde 3-phosphate <=> 1-Deoxy-D-xylulose 5-phosphate + CO2 (R05636, EC 2.2.1.7). Catalysed by 1-deoxy-D-xylulose-5-phosphate synthase: dxs (PMCN06_0559).
- [Enzyme]-cysteine + L-Cysteine => [Enzyme]-S-sulfanylcysteine. [Enzyme]-cysteine + L-Cysteine <=> [Enzyme]-S-sulfanylcysteine + L-Alanine (R07460, EC 2.8.1.7). Catalysed by cysteine desulfurase: nifS (PMCN06_0338).

## Modules complete in this genome
- Thiamine salvage pathway, HMP/HET => TMP (M00899)
